SRR9206083.asm1 (Gibbons-Lab/2021_microbiome_course_data): Fructose and mannose metabolism
Organism: an organism or community that the file does not name
8 reactions and 12 genes.
The model file names no subsystems; reactions are grouped by the subsystem or pathway that their identifiers have in BiGG, VMH, KEGG or MetaCyc, so a group may be only a fragment of its pathway.

1. A6PAG
   ATP + D-Galactose → ADP + D-Galactose 6-phosphate + H+  (cytosol)
   Genes: k141_115_17

2. A6PAG2
   ATP + Beta D-Galactose → ADP + D-Galactose 6-phosphate + H+  (cytosol)
   Genes: k141_115_17

3. CD6P
   CTP + D-Fructose 6-phosphate → CDP + D-Fructose 1,6-bisphosphate + H+  (cytosol)
   Genes: k141_54_229

4. D Fructose 1 phosphate D glyceraldehyde 3 phosphate lyase, EC 4.1.2.13
   D-Fructose 1-phosphate ⇌ Dihydroxyacetone phosphate + D-Glyceraldehyde  (cytosol)
   Genes: k141_108_32

5. ID6P
   D-Fructose 6-phosphate + ITP → D-Fructose 1,6-bisphosphate + H+ + IDP  (cytosol)
   Genes: k141_54_229

6. Mannose 1 phosphate guanylyltransferase, EC 2.7.7.13
   GTP + H+ + D-Mannose 1-phosphate → GDP-D-mannose + Diphosphate  (cytosol)
   Genes: k141_101_22 or k141_17_23 or k141_62_23 or k141_83_10 or k141_83_23

7. D sorbitol dehydrogenase  D fructose producing, EC 1.1.1.14, 1.1.1.15
   NAD+ + D-Sorbitol → D-Fructose + H+ + NADH  (cytosol)
   Genes: k141_100_4 or k141_112_151 or k141_55_6 or k141_81_82

8. UTP:D-fructose-6-phosphate 1-phosphotransferase EC:2.7.1.11
   D-Fructose 6-phosphate + UTP → D-Fructose 1,6-bisphosphate + H+ + UDP  (cytosol)
   Genes: k141_54_229